1328.24 (emmamglass/PATHGENN): Exchange and demand reactions
Organism: Streptococcus anginosus
44 reactions.

Boundary reactions, extracellular, both ways: Co2+; L-Arginine; L-Histidine; Na+; Cl-; Folate; Ca2+; Phosphate; BIOT; L-Isoleucine; L-Leucine; Fe2+; PAN; L-Cysteine; L-Glutamate; L-Methionine; Cytosine; L-Tyrosine; Thyminose; L-Lysine; Mg; L-Valine; Riboflavin; HYXN; Nicotinamide; L-Proline; L-Tryptophan; Pyridoxol; Mn2+; K+; L-Alanine; L-Asparagine; L-Aspartate; L-Glutamine; Glycine; L-Phenylalanine; L-Serine; L-Threonine; D-Glucose.

Boundary reactions, cytosol, both ways: Sulfate; Nitrite; NH3; Sulfite.

Boundary reactions, cytosol, leaves the system: Biomass.